Membrane Metabolism in Alloprevotella tannerae ATCC 51259
Subsystem of EMBL GEMs Alloprevotella tannerae ATCC 51259, a genome-scale metabolic model of Alloprevotella tannerae ATCC 51259. It holds 9 reactions.
The model file names no subsystems; reactions are grouped by the subsystem or pathway that their identifiers have in BiGG, VMH, KEGG or MetaCyc, so a group may be only a fragment of its pathway.

1. FASm220
   3 H+ + (S)-Methylmalonyl-CoA + 2 NADPH + Arachidic acid => CO2 + CoA + H2O + 2 NADP+ + Methyl behenic acid  (cytosol)

2. FASm240
   3 H+ + (S)-Methylmalonyl-CoA + 2 NADPH + Methyl behenic acid => CO2 + CoA + H2O + 2 NADP+ + Dimethyl lignoceric acid  (cytosol)

3. FASm260
   3 H+ + (S)-Methylmalonyl-CoA + 2 NADPH + Dimethyl lignoceric acid => CO2 + CoA + H2O + 2 NADP+ + Tri-methyl hexacosanoate  (cytosol)

4. FASm280
   3 H+ + (S)-Methylmalonyl-CoA + 2 NADPH + Tri-methyl hexacosanoate => CO2 + CoA + H2O + 2 NADP+ + Tetra-methyl octacosanoate  (cytosol)

5. PDIMAS
   2 H+ + 2 Tetra-methyl octacosanoate + Phthiocerol A => 2 H2O + Phthiocerol dimycocerosate A (Mtb)  (cytosol)

6. PREPTHS
   14 H+ + 2 Malonyl-CoA + 2 (S)-Methylmalonyl-CoA + 10 NADPH + Eicosanoyl-ACP (n-C20:0) => 2 CO2 + 4 CoA + 5 H2O + 10 NADP+ + Phthiocerol precursor bound ACP  (cytosol)

7. PREPHACPH
   H2O + Phthiocerol precursor bound ACP => Acyl carrier protein + H+ + Phthiocerol precursor  (cytosol)

8. PHTHDLS
   H+ + Phthiocerol precursor => CO2 + Phthiodolone  (cytosol)

9. PHTHS
   S-Adenosyl-L-methionine + NADPH + Phthiodolone => S-Adenosyl-L-homocysteine + NADP+ + Phthiocerol A  (cytosol)